One subsystem of azospira_genomic (mishakula-group/community_sampling), a genome-scale metabolic model of an organism or community that the file does not name: 6 reactions and 4 genes.
The model file names no subsystems; reactions are grouped by the subsystem or pathway that their identifiers have in BiGG, VMH, KEGG or MetaCyc, so a group may be only a fragment of its pathway.

reaction | equation | compartment | EC | gene rule | PMID
Dodecanoyl-[acyl-carrier-protein] hydrolase | H2O0 [oryzae_c] + Dodecanoyl-ACP0 [oryzae_c] + 0.01 oryzae_rxn06556_oryzae_c0_oryzae_c upper bound [fraction_reaction] → H+0 [oryzae_c] + ACP0 [oryzae_c] + ddca0 [oryzae_c] | several | 3.1.2.21 | oryzae_NC_016616_1_1100635_1098485 or oryzae_NC_016616_1_1111726_1113591 or oryzae_NC_016616_1_1708064_1710481 or oryzae_NC_016616_1_1731256_1733577 | -
R08158 | H2O0 [oryzae_c] + Decanoyl-ACP0 [oryzae_c] + 0.01 oryzae_FA100ACPHi_oryzae_c upper bound [fraction_reaction] → H+0 [oryzae_c] + ACP0 [oryzae_c] + Decanoate0 [oryzae_c] | several | 3.1.2.14 | - | -
R08159 | H2O0 [oryzae_c] + Myristoyl-ACP0 [oryzae_c] + 0.01 oryzae_rxn08434_oryzae_c0_oryzae_c upper bound [fraction_reaction] → H+0 [oryzae_c] + ACP0 [oryzae_c] + Myristic acid0 [oryzae_c] | several | 3.1.2.14 | - | -
R08157 | H2O0 [oryzae_c] + Octanoyl-ACP0 [oryzae_c] + 0.01 oryzae_rxn08438_oryzae_c0_oryzae_c upper bound [fraction_reaction] → H+0 [oryzae_c] + ACP0 [oryzae_c] + octanoate0 [oryzae_c] | several | 3.1.2.14 | - | -
R08163 | H2O0 [oryzae_c] + Octadecanoyl-ACP0 [oryzae_c] + 0.01 oryzae_rxn09456_oryzae_c0_oryzae_c upper bound [fraction_reaction] → H+0 [oryzae_c] + ACP0 [oryzae_c] + ocdca0 [oryzae_c] | several | 3.1.2.14 | - | -
RXN-9548.d | H2O0 [oryzae_c] + Stearoyl-[acylarrier protein]0 [oryzae_c] + 0.01 oryzae_rxn34724_oryzae_c0_oryzae_c upper bound [fraction_reaction] → H+0 [oryzae_c] + ACP0 [oryzae_c] + ocdca0 [oryzae_c] | several | 3.1.2.14 | - | -

Subsystem: acyl-[acyl-carrier protein] thioesterase pathway